Pathway: Alanine, aspartate and glutamate metabolism - Tardiphaga sp. vice278
KEGG pathway tarc00250
Organism: Tardiphaga sp. vice278 (Prokaryotes > Bacteria > Alphaproteobacteria > Tardiphaga)
The steps and any description are KEGG's general ones. This genome's genes are matched to them by orthology.
Only part of this genome's gene assignments is listed here.
Class: Metabolism > Amino acid metabolism

Reactions
- L-Glutamate <=> Ammonia + 2-Oxoglutarate. L-Glutamate + NADP+ + H2O <=> 2-Oxoglutarate + Ammonia + NADPH + H+ (R00248, EC 1.4.1.13). Catalysed by glutamate synthase (NADPH) large chain: gltB (FNL53_05030).
- L-Glutamine + 2-Oxoglutarate => L-Glutamate. 2 L-Glutamate + NADP+ <=> L-Glutamine + 2-Oxoglutarate + NADPH + H+ (R00114, EC 1.4.1.13). Catalysed by glutamate synthase (NADPH) large chain: gltB.
- L-Glutamine => Ammonia + L-Glutamate. L-Glutamine + H2O <=> L-Glutamate + Ammonia (R00256, EC 3.5.1.2, 6.3.5.5). Catalysed by carbamoyl-phosphate synthase large subunit: carB (FNL53_23530); carbamoyl-phosphate synthase small subunit: carA (FNL53_23505); phosphoribosylformylglycinamidine synthase subunit PurQ / glutaminase: purQ (FNL53_11380).
- L-Glutamine => Carbamoyl phosphate. 2 ATP + L-Glutamine + HCO3- + H2O <=> 2 ADP + Orthophosphate + L-Glutamate + Carbamoyl phosphate (R00575, EC 6.3.5.5). Catalysed by carbamoyl-phosphate synthase large subunit: carB; carbamoyl-phosphate synthase small subunit: carA.
- L-Glutamine => D-Glucosamine 6-phosphate. L-Glutamine + D-Fructose 6-phosphate <=> L-Glutamate + D-Glucosamine 6-phosphate (R00768, EC 2.6.1.16). Catalysed by glutamine---fructose-6-phosphate transaminase (isomerizing): glmS (FNL53_16460).
- L-Aspartate => N-(L-Arginino)succinate. ATP + L-Citrulline + L-Aspartate <=> AMP + Diphosphate + N-(L-Arginino)succinate (R01954, EC 6.3.4.5). Catalysed by argininosuccinate synthase: argG (FNL53_02850).
- N-(L-Arginino)succinate => Fumarate. N-(L-Arginino)succinate <=> Fumarate + L-Arginine (R01086, EC 4.3.2.1). Catalysed by argininosuccinate lyase: argH (FNL53_04585).
